BiGGr 562_45680: Cysteine Metabolism
Organism: Escherichia coli (genome 562.45680)
12 reactions and 20 genes.
The model file names no subsystems; reactions are grouped by the subsystem or pathway that their identifiers have in BiGG, VMH, KEGG or MetaCyc, so a group may be only a fragment of its pathway.

1. Sulfate adenyltransferase, EC 2.7.7.4
   ATP(4-) + GTP(4-) + H2O + sulfate → 5'-adenylyl sulfate(2-) + GDP(3-) + phosphate + diphosphate(3-)  (cytosol)
   Genes: GJBCPOIP_02408 and GJBCPOIP_02409

2. adenylyl-sulfate kinase, EC 2.7.1.25
   5'-adenylyl sulfate(2-) + ATP(4-) → ADP(3-) + hydron + 3'-phosphonato-5'-adenylyl sulfate(4-)  (cytosol)
   Genes: GJBCPOIP_02410
   Rhea 24152

3. sulfite reductase (NADPH2), EC 1.8.1.2
   5 hydron + 3 NADPH(4-) + sulfite → 3 H2O + hydrogen sulfide + 3 NADP(3-)  (cytosol)
   Genes: GJBCPOIP_02395 and GJBCPOIP_02396

4. cysteine synthase, EC 2.5.1.47, 2.5.1.65
   O-acetyl-L-serine + hydrogen sulfide → acetate + L-cysteine zwitterion + hydron  (cytosol)
   Genes: GJBCPOIP_02761 or GJBCPOIP_02767
   Rhea 14829

5. Cysteine Desulfhydrase, EC 4.4.1.1, 4.4.1.28, 4.4.1.8
   L-cysteine zwitterion + H2O → hydrogen sulfide + ammonium + pyruvate  (cytosol)
   Genes: GJBCPOIP_02109 or GJBCPOIP_01421
   Rhea 24931

6. cysteine transaminase irreversible, EC 2.6.1.1, 2.6.1.3
   2-oxoglutarate(2-) + L-cysteine zwitterion → L-glutamate(1-) + 3-mercaptopyruvate  (cytosol)
   Genes: GJBCPOIP_04316
   Rhea 17441

7. 3-mercaptopyruvate sulfurtransferase, EC 2.8.1.2
   hydrogen cyanide + 3-mercaptopyruvate → hydron + pyruvate + thiocyanate  (cytosol)
   Genes: GJBCPOIP_02616

8. L-cysteine sulfinic acid desulfurase, EC 4.1.1.12, 4.4.1.1
   3-sulfinato-L-alaninate(2-) + 2 hydron → L-alanine + sulfur dioxide  (cytosol)
   Genes: GJBCPOIP_02349 or GJBCPOIP_03538

9. serine O-acetyltransferase, EC 2.3.1.30
   acetyl-CoA(4-) + L-serine ⇌ O-acetyl-L-serine + coenzyme A(4-)  (cytosol)
   Genes: GJBCPOIP_01520
   Rhea 24560

10. 3',5'-bisphosphate nucleotidase, EC 3.1.3.7, 3.1.3.97
   H2O + adenosine 3',5'-bismonophosphate(4-) → adenosine 5'-monophosphate(2-) + phosphate  (cytosol)
   Genes: GJBCPOIP_00867
   Rhea 10040

11. alanyl aminopeptidase (cys-gly), EC 3.4.11.1, 3.4.11.2, 3.4.11.23
   L-cysteinylglycine zwitterion + H2O → L-cysteine zwitterion + glycine  (cytosol)
   Genes: GJBCPOIP_04312 or GJBCPOIP_00826 or GJBCPOIP_02614 or GJBCPOIP_00409
   Rhea 28783

12. D-cysteine desulfhydrase, EC 4.4.1.15
   D-cysteine zwitterion + H2O → hydrogen sulfide + ammonium + pyruvate  (cytosol)
   Genes: GJBCPOIP_03304
   Rhea 11268